['Arginine and proline metabolism'] in an organism or community that the file does not name
Subsystem of Empty model structure (CompBtBs/COBRAxy), a genome-scale metabolic model of an organism or community that the file does not name. It holds 21 reactions and 21 genes.

- ametamc + putrescinec -> 5mtac + Hc + spermidinec in the cytosol. SpermidineSynthase (EC 2.5.1.16), encoded by G_HGNC:11296.
- 5mtac + Pic -> 5mdr1pc + adeninec in the cytosol. 5  methylthioadenosine phosphorylase (EC 2.4.2.28), encoded by G_HGNC:7413.
- 5mdr1pc -> 5mdru1pc in the cytosol. MRI1 (EC 5.3.1.23), no gene assigned.
- 5mdru1pc -> dkmppc + H2Oc in the cytosol. MTRUD (EC 4.2.1.109), encoded by G_HGNC:642 or G_HGNC:7103 or G_HGNC:638 or G_HGNC:634 or G_HGNC:637 or G_HGNC:633.
- dkmppc + H2Oc + O2c -> 4methylthio2oxobutanoicacidc + formatec + 2 Hc + Pic in the cytosol. dkmppDegradation, no gene assigned.
- SAMc + Hc -> ametamc + CO2c in the cytosol. AMD1 (EC 4.1.1.50), encoded by G_HGNC:457.
- ametamc + spermidinec -> 5mtac + Hc + sperminec in the cytosol. SpermineSynthase (EC 2.5.1.16, 2.5.1.22), encoded by G_HGNC:11123 or G_HGNC:11296.
- 1Pyrroline5carboxylatec + 2 Hc + NADHc -> NADc + prolinec in the cytosol. P5CR2nadh (EC 1.5.1.2, 1.5.99.8), encoded by G_HGNC:30262.
- 4abutnc + H2Oc + NADc -> 4aminobutyratec + 2 Hc + NADHc in the cytosol. Aminobutyraldehyde dehydrogenase (EC 1.2.1.-, 1.2.1.19, 1.2.1.3), encoded by G_HGNC:412.
- 4aminobutyratec + ATPc + histidinec -> hcarnc + AMPc + 2 Hc + Ppic in the cytosol. HisAbutLigase, encoded by G_HGNC:29268.
- hcarnc + H2Oc -> 4aminobutyratec + histidinec in the cytosol. ABUTH, encoded by G_HGNC:642 or G_HGNC:7103 or G_HGNC:638 or G_HGNC:634 or G_HGNC:637 or G_HGNC:633.
- 4aminobutyratec [cytosol] -> 4-Aminobutanoate [extracellular]. 4abut Transport, no gene assigned.
- hcarnc [cytosol] -> Homocarnosine [extracellular]. HC00576 Transport, no gene assigned.
- 1Pyrroline5carboxylatec + 2 Hc + NADPHc -> NADPc + prolinec in the cytosol. P5CR2nadph (EC 1.5.1.2), encoded by G_HGNC:30262.
- FADc + prolinec -> 1Pyrroline5carboxylatec + FADH2c + Hc in the cytosol. PRODH2 (EC 1.5.-.-, 1.5.99.8), encoded by G_HGNC:17325.
- glutamatec + Hc -> 4aminobutyratec + CO2c in the cytosol. Glutamate Decarboxylase (EC 4.1.1.15), encoded by G_HGNC:4093 or G_HGNC:4092.
- sperminec [cytosol] -> sperminex [extracellular]. DMspermine, encoded by G_HGNC:10963.
- argininec + H2Oc -> citrullinec + NH3c in the cytosol. ARGAH (EC 3.5.3.6), no gene assigned.
- H2Oc + O2c + putrescinec -> 4abutnc + H2O2c + NH3c in the cytosol. Putrescine:oxygen oxidoreductase (deaminating) (EC 1.4.3.10, 1.4.3.22, 1.4.3.6), encoded by G_HGNC:80 or G_HGNC:550 or G_HGNC:549.
- adeninec + PRPPc -> AMPc + Ppic in the cytosol. APRT (EC 2.4.2.7, 2.4.2.8), encoded by G_HGNC:626.
- spermidinec [cytosol] -> spermidinex [extracellular]. DMspermidine, no gene assigned.